Transport, Inner Membrane in an organism or community that the file does not name (part 1 of 2)
Subsystem of SRR9220769.asm1 (Gibbons-Lab/2021_microbiome_course_data), a genome-scale metabolic model of an organism or community that the file does not name. It holds 173 reactions and 123 genes.
The model file names no subsystems; reactions are grouped by the subsystem or pathway that their identifiers have in BiGG, VMH, KEGG or MetaCyc, so a group may be only a fragment of its pathway.

reaction | equation | compartment | EC | gene rule | PMID
1,2 diacylglycerol transport via flipping (periplasm to cytoplasm, n-C14:0) | 1,2-Diacyl-sn-glycerol (ditetradecanoyl, n-C14:0) [periplasm] -> 1,2-Diacyl-sn-glycerol (ditetradecanoyl, n-C14:0) [cytosol] | several | - | - | -
1,2 diacylglycerol transport via flipping (periplasm to cytoplasm, n-C14:1) | 1,2-Diacyl-sn-glycerol (ditetradec-7-enoyl, n-C14:1) [periplasm] -> 1,2-Diacyl-sn-glycerol (ditetradec-7-enoyl, n-C14:1) [cytosol] | several | - | - | -
1,2 diacylglycerol transport via flipping (periplasm to cytoplasm, n-C16:0) | 1,2-Diacyl-sn-glycerol (dihexadecanoyl, n-C16:0) [periplasm] -> 1,2-Diacyl-sn-glycerol (dihexadecanoyl, n-C16:0) [cytosol] | several | - | - | -
1,2 diacylglycerol transport via flipping (periplasm to cytoplasm, n-C16:1) | 1,2-Diacyl-sn-glycerol (dihexadec-9-enoyl, n-C16:1) [periplasm] -> 1,2-Diacyl-sn-glycerol (dihexadec-9-enoyl, n-C16:1) [cytosol] | several | - | - | -
1,2 diacylglycerol transport via flipping (periplasm to cytoplasm, n-C18:0) | 1,2-Diacyl-sn-glycerol (dioctadecanoyl, n-C18:0) [periplasm] -> 1,2-Diacyl-sn-glycerol (dioctadecanoyl, n-C18:0) [cytosol] | several | - | - | -
1,2 diacylglycerol transport via flipping (periplasm to cytoplasm, n-C18:1) | 1,2-Diacyl-sn-glycerol (dioctadec-11-enoyl, n-C18:1) [periplasm] -> 1,2-Diacyl-sn-glycerol (dioctadec-11-enoyl, n-C18:1) [cytosol] | several | - | - | -
2-Acyl-sn-glycero-3-phosphatidate (n-C12:0) transporter via facilitated diffusion (periplasm) | 2-dodecanoyl-sn-glycerol 3-phosphate [periplasm] -> 2-dodecanoyl-sn-glycerol 3-phosphate [cytosol] | several | - | - | -
2-Acyl-sn-glycero-3-phosphoethanolamine (n-C12:0) transporter via facilitated diffusion (periplasm) | 2-Acyl-sn-glycero-3-phosphoethanolamine (n-C12:0) [periplasm] -> 2-Acyl-sn-glycero-3-phosphoethanolamine (n-C12:0) [cytosol] | several | - | - | -
2-Acyl-sn-glycero-3-phosphoethanolamine (n-C14:1) transporter via facilitated diffusion (periplasm) | 2-Acyl-sn-glycero-3-phosphoethanolamine (n-C14:1) [periplasm] -> 2-Acyl-sn-glycero-3-phosphoethanolamine (n-C14:1) [cytosol] | several | - | - | -
N-Acetyl-D-glucosamine transport via PEP:Pyr PTS  (periplasm) | N-Acetyl-D-glucosamine [periplasm] + Phosphoenolpyruvate [cytosol] -> N-Acetyl-D-glucosamine 6-phosphate [cytosol] + Pyruvate [cytosol] | several | - | (k141_43_123 and k141_7_23) or (k141_43_123 and k141_7_23 and k141_7_24) | -
N-acetyl-D-mannosamine transport via PTS  (periplasm) | N-Acetyl-D-mannosamine [periplasm] + Phosphoenolpyruvate [cytosol] -> N-Acetyl-D-mannosamine 6-phosphate [cytosol] + Pyruvate [cytosol] | several | - | (k141_44_93 and k141_44_94 and k141_44_95 and k141_7_23) or (k141_44_93 and k141_44_94 and k141_44_95 and k141_7_23 and k141_7_24) | -
N-acetylmuramate transport via PEP:Pyr PTS (periplasm) | N-Acetylmuramate [periplasm] + Phosphoenolpyruvate [cytosol] -> N-acetylmuramate 6-phosphate [cytosol] + Pyruvate [cytosol] | several | - | (k141_7_23 and k141_7_24) or (k141_23_295 and k141_7_23 and k141_7_24) | -
Adenine transport via proton symport (reversible) (periplasm) | Adenine [periplasm] + H+ [periplasm] -> Adenine [cytosol] + H+ [cytosol] | several | - | k141_21_67 or k141_48_27 | -
Adenosine transport in via proton symport (periplasm) | Adenosine [periplasm] + H+ [periplasm] -> Adenosine [cytosol] + H+ [cytosol] | several | - | k141_12_148 | -
D-alanyl-D-alanine (DalaDala) transport via ABC system (periplasm) | D-Alanyl-D-alanine [periplasm] + ATP [cytosol] + H2O [cytosol] -> ADP [cytosol] + D-Alanyl-D-alanine [cytosol] + H+ [cytosol] + Phosphate [cytosol] | several | - | k141_44_30 or (k141_37_39 and k141_37_40 and k141_43_70) or (k141_37_36 and k141_37_39 and k141_43_70 and k141_43_71) or (k141_37_38 and k141_37_39 and k141_37_40 and k141_43_70) or (k141_37_38 and k141_37_39 and k141_37_41 and k141_43_71) or (k141_37_36 and k141_37_38 and k141_37_39 and k141_37_40 and k141_43_70) or (k141_37_36 and k141_37_38 and k141_37_39 and k141_43_70 and k141_43_71) | -
D-allose transport via ABC system (periplasm) | D-Allose [periplasm] + ATP [cytosol] + H2O [cytosol] -> ADP [cytosol] + D-Allose [cytosol] + H+ [cytosol] + Phosphate [cytosol] | several | - | k141_43_137 | -
Arbutin transport via PEP:Pyr PTS (periplasm) | Arbutin [periplasm] + Phosphoenolpyruvate [cytosol] -> Arbutin 6-phosphate [cytosol] + Pyruvate [cytosol] | several | - | (k141_0_186 and k141_7_23 and k141_7_24) or (k141_23_246 and k141_7_23 and k141_7_24) | -
L-arginine transport via ABC system (periplasm) | L-Arginine [periplasm] + ATP [cytosol] + H2O [cytosol] -> ADP [cytosol] + L-Arginine [cytosol] + H+ [cytosol] + Phosphate [cytosol] | several | 3.6.3.21 | k141_37_30 or k141_43_17 or (k141_12_10 and k141_43_17) or (k141_12_8 and k141_43_16) or (k141_24_10 and k141_24_11) or (k141_24_11 and k141_7_43) or (k141_26_94 and k141_37_30) | -
Arginine/ornithine antiporter (periplasm) | L-Arginine [periplasm] + Ornithine [cytosol] <-> L-Arginine [cytosol] + Ornithine [periplasm] | several | - | k141_23_298 | -
Ornithine transport via ABC system (periplasm) | ATP [cytosol] + H2O [cytosol] + Ornithine [periplasm] -> ADP [cytosol] + H+ [cytosol] + Ornithine [cytosol] + Phosphate [cytosol] | several | 3.6.3.21 | k141_43_17 or (k141_12_10 and k141_43_17) or (k141_12_8 and k141_43_16) or (k141_37_29 and k141_37_30 and k141_43_16 and k141_7_43) | -
L lysine transport in via proton symport  periplasm | L-Arginine [periplasm] + H+ [periplasm] -> L-Arginine [cytosol] + H+ [cytosol] | several | - | k141_50_10 | -
L-asparagine reversible transport via proton symport (periplasm) | L-Asparagine [periplasm] + H+ [periplasm] -> L-Asparagine [cytosol] + H+ [cytosol] | several | - | k141_21_58 | -
L-aspartate transport via ABC system (periplasm) | L-Aspartate [periplasm] + ATP [cytosol] + H2O [cytosol] -> ADP [cytosol] + L-Aspartate [cytosol] + H+ [cytosol] + Phosphate [cytosol] | several | 3.6.3.21 | (k141_12_7 and k141_12_9) or (k141_24_11 and k141_7_43) or (k141_12_10 and k141_12_7 and k141_12_9) | -
L-aspartate uptake via facillitated diffusion | L-Aspartate [periplasm] <-> L-Aspartate [cytosol] | several | - | k141_44_103 | -
L-aspartate transport in via proton symport (periplasm) | L-Aspartate [periplasm] + H+ [periplasm] -> L-Aspartate [cytosol] + H+ [cytosol] | several | - | k141_17_10 | -
Beta-alanine transport in via proton symport (periplasm) | Beta-Alanine [periplasm] + H+ [periplasm] -> Beta-Alanine [cytosol] + H+ [cytosol] | several | - | k141_43_18 or k141_50_32 | -
Calcium transport via ABC system (periplasm) | ATP [cytosol] + Calcium [periplasm] + H2O [cytosol] -> ADP [cytosol] + Calcium [cytosol] + H+ [cytosol] + Phosphate [cytosol] | several | 3.6.3.8 | k141_23_274 or k141_48_16 or k141_9_30 | -
Cellobiose transport via PEPPyr PTS | Cellobiose [extracellular space] + Phosphoenolpyruvate [cytosol] -> 6-Phospho-beta-D-glucosyl-(1,4)-D-glucose [cytosol] + Pyruvate [cytosol] | several | - | (k141_7_23 and k141_7_24) or (k141_21_21 and k141_3_146 and k141_7_24) or (k141_23_246 and k141_7_23 and k141_7_24) or (k141_3_106 and k141_7_23 and k141_7_24) or (k141_3_106 and k141_44_55 and k141_7_23 and k141_7_24) or (k141_21_21 and k141_21_40 and k141_21_42 and k141_7_23 and k141_7_24) or (k141_21_21 and k141_39_22 and k141_44_55 and k141_7_23 and k141_7_24) or (k141_21_41 and k141_3_106 and k141_44_55 and k141_7_23 and k141_7_24) | -
L-Cysteinylglycine (Cys-Gly) transport via ABC system (periplasm) | ATP [cytosol] + Cys Gly [periplasm] + H2O [cytosol] -> ADP [cytosol] + Cys Gly [cytosol] + H+ [cytosol] + Phosphate [cytosol] | several | - | (k141_37_39 and k141_37_40 and k141_43_70) or (k141_37_36 and k141_37_39 and k141_43_70 and k141_43_71) or (k141_37_38 and k141_37_39 and k141_37_40 and k141_43_70) or (k141_37_38 and k141_37_39 and k141_37_41 and k141_43_71) or (k141_37_36 and k141_37_38 and k141_37_39 and k141_37_40 and k141_43_70) or (k141_37_36 and k141_37_38 and k141_37_39 and k141_43_70 and k141_43_71) | -
Chitobiose transport via PEP:Pyr PTS (periplasm) | N,N'-diacetylchitobiose [periplasm] + Phosphoenolpyruvate [cytosol] -> Diacetylchitobiose-6-phosphate [cytosol] + Pyruvate [cytosol] | several | - | k141_7_24 or (k141_21_21 and k141_21_40 and k141_21_42 and k141_7_23 and k141_7_24) | -
CO2 transporter via diffusion (periplasm) | CO2 [periplasm] <-> CO2 [cytosol] | several | - | none (spontaneous) | -
Crotonobetaine transport via ABC system (periplasm) | ATP [cytosol] + Crotonobetaine [periplasm] + H2O [cytosol] -> ADP [cytosol] + Crotonobetaine [cytosol] + H+ [cytosol] + Phosphate [cytosol] | several | - | k141_23_121 and k141_23_122 | -
Cronobetaine outward transport (H+ antiport) | Crotonobetaine [periplasm] + H+ [periplasm] <-> Crotonobetaine [cytosol] + H+ [cytosol] | several | - | k141_23_242 | -
Copper transport via ABC system (periplasm) | ATP [cytosol] + Copper [periplasm] + H2O [cytosol] -> ADP [cytosol] + Copper [cytosol] + H+ [cytosol] + Phosphate [cytosol] | several | 3.6.3.4 | k141_0_137 or (k141_26_41 and k141_26_42) | -
Cytidine transport in via proton symport (periplasm) | Cytidine [periplasm] + H+ [periplasm] -> Cytidine [cytosol] + H+ [cytosol] | several | - | k141_12_148 | -
Deoxyadenosine transport in via proton symport (periplasm) | Deoxyadenosine [periplasm] + H+ [periplasm] -> Deoxyadenosine [cytosol] + H+ [cytosol] | several | - | k141_12_148 | -
D-alanine transport in via proton symport (periplasm) | D-Alanine [periplasm] + H+ [periplasm] -> D-Alanine [cytosol] + H+ [cytosol] | several | - | k141_43_18 or k141_50_32 | -
Deoxycytidine transport in via proton symport (periplasm) | Deoxycytidine [periplasm] + H+ [periplasm] -> Deoxycytidine [cytosol] + H+ [cytosol] | several | - | k141_12_148 | -
D-serine transport in via proton symport (periplasm) | H+ [periplasm] + D-Serine [periplasm] -> H+ [cytosol] + D-Serine [cytosol] | several | - | k141_43_18 or k141_50_32 | -
Deoxyuridine transport in via proton symport (periplasm) | Deoxyuridine [periplasm] + H+ [periplasm] -> Deoxyuridine [cytosol] + H+ [cytosol] | several | - | k141_12_148 | -
Ethanolamine transport in via proton symport | Ethanolamine [periplasm] + H+ [periplasm] -> Ethanolamine [cytosol] + H+ [cytosol] | several | - | k141_50_10 | -
Iron (III) transport via ABC system (GTP) (periplasm) | Iron (Fe3+) [periplasm] + GTP [cytosol] + H2O [cytosol] -> Iron (Fe3+) [cytosol] + GDP [cytosol] + H+ [cytosol] + Phosphate [cytosol] | several | - | k141_23_118 | -
Enterochelin transport2 via ABC system periplasm | ATP [cytosol] + Enterochelin [cytosol] + H2O [cytosol] -> ADP [cytosol] + Enterochelin [periplasm] + H+ [cytosol] + Phosphate [cytosol] | several | - | k141_0_191 or k141_23_157 | -
Fructose transport via PEP:Pyr PTS (f6p generating) (periplasm) | D-Fructose [periplasm] + Phosphoenolpyruvate [cytosol] -> D-Fructose 6-phosphate [cytosol] + Pyruvate [cytosol] | several | - | (k141_44_93 and k141_44_94 and k141_44_95 and k141_7_23) or (k141_44_93 and k141_44_94 and k141_44_95 and k141_7_23 and k141_7_24) | -
D-fructose transport via PEP:Pyr PTS (periplasm) | D-Fructose [periplasm] + Phosphoenolpyruvate [cytosol] -> D-Fructose 1-phosphate [cytosol] + Pyruvate [cytosol] | several | - | (k141_3_19 and k141_7_23) or (k141_3_19 and k141_7_24) or (k141_3_19 and k141_7_23 and k141_7_24) | -
Fumarate transport via diffusion in (periplasm) | Fumarate [periplasm] <-> Fumarate [cytosol] | several | - | k141_44_103 | -
Sn-glycerol-3-phosphocholine transport via ABC system (periplasm) | ATP [cytosol] + Sn-Glycero-3-phosphocholine [periplasm] + H2O [cytosol] -> ADP [cytosol] + Sn-Glycero-3-phosphocholine [cytosol] + H+ [cytosol] + Phosphate [cytosol] | several | - | (k141_37_59 and k141_50_15) or (k141_37_59 and k141_50_15 and k141_50_17) or (k141_37_59 and k141_50_15 and k141_6_148) | -
Sn-glycerol-3-phosphoethanolamine transport via ABC system (periplasm) | ATP [cytosol] + Sn-Glycero-3-phosphoethanolamine [periplasm] + H2O [cytosol] -> ADP [cytosol] + Sn-Glycero-3-phosphoethanolamine [cytosol] + H+ [cytosol] + Phosphate [cytosol] | several | - | (k141_37_59 and k141_50_15) or (k141_37_59 and k141_50_15 and k141_50_17) or (k141_37_59 and k141_50_15 and k141_6_148) | -
Sn-glycerol-3-phosphoglycerol transport via ABC system (periplasm) | ATP [cytosol] + Glycerophosphoglycerol [periplasm] + H2O [cytosol] -> ADP [cytosol] + Glycerophosphoglycerol [cytosol] + H+ [cytosol] + Phosphate [cytosol] | several | - | (k141_37_59 and k141_50_15) or (k141_37_59 and k141_50_15 and k141_50_17) or (k141_37_59 and k141_50_15 and k141_6_148) | -
Sn-glycerol-3-phosphoethanolamine transport via ABC system (periplasm) | ATP [cytosol] + Sn-Glycero-3-phospho-1-inositol [periplasm] + H2O [cytosol] -> ADP [cytosol] + Sn-Glycero-3-phospho-1-inositol [cytosol] + H+ [cytosol] + Phosphate [cytosol] | several | - | (k141_37_59 and k141_50_15) or (k141_37_59 and k141_50_15 and k141_50_17) or (k141_37_59 and k141_50_15 and k141_6_148) | -
Sn-glycerol-3-phosphoserine transport via ABC system (periplasm) | ATP [cytosol] + Glycerophosphoserine [periplasm] + H2O [cytosol] -> ADP [cytosol] + Glycerophosphoserine [cytosol] + H+ [cytosol] + Phosphate [cytosol] | several | - | (k141_37_59 and k141_50_15) or (k141_37_59 and k141_50_15 and k141_50_17) or (k141_37_59 and k141_50_15 and k141_6_148) | -
D-galactose transport via ABC system (periplasm) | ATP [cytosol] + D-Galactose [periplasm] + H2O [cytosol] -> ADP [cytosol] + D-Galactose [cytosol] + H+ [cytosol] + Phosphate [cytosol] | several | 3.6.3.17 | k141_43_136 or k141_43_137 or (k141_23_236 and k141_43_136) or (k141_43_136 and k141_44_30) | -
D-glucosamine transport via PEP:Pyr PTS (periplasm) | D-Glucosamine [periplasm] + Phosphoenolpyruvate [cytosol] -> D-Glucosamine 6-phosphate [cytosol] + Pyruvate [cytosol] | several | - | (k141_44_93 and k141_44_94 and k141_44_95 and k141_7_23) or (k141_44_93 and k141_44_94 and k141_44_95 and k141_7_23 and k141_7_24) | -
D-glucose transport via ABC system (periplasm) | ATP [cytosol] + D-Glucose [periplasm] + H2O [cytosol] -> ADP [cytosol] + D-Glucose [cytosol] + H+ [cytosol] + Phosphate [cytosol] | several | 3.6.3.17 | k141_43_137 or (k141_37_59 and k141_6_149) | -
D-glucose transport via PEP:Pyr PTS (periplasm) | D-Glucose [periplasm] + Phosphoenolpyruvate [cytosol] -> D-Glucose 6-phosphate [cytosol] + Pyruvate [cytosol] | several | - | k141_7_23 or (k141_43_123 and k141_7_23) or (k141_7_23 and k141_7_24) or (k141_43_123 and k141_7_23 and k141_7_24) or (k141_7_23 and k141_7_24 and k141_9_102) or (k141_44_93 and k141_44_94 and k141_44_95 and k141_7_23) or (k141_44_93 and k141_44_94 and k141_44_95 and k141_7_23 and k141_7_24) | -
L-glutamine transport via ABC system (periplasm) | ATP [cytosol] + L-Glutamine [periplasm] + H2O [cytosol] -> ADP [cytosol] + L-Glutamine [cytosol] + H+ [cytosol] + Phosphate [cytosol] | several | 3.6.3.21 | (k141_24_10 and k141_24_11) or (k141_24_10 and k141_24_11 and k141_43_16) | -
4-aminobutyrate/glutamate antiport (periplasm) | 4-Aminobutanoate [cytosol] + L-Glutamate [periplasm] <-> 4-Aminobutanoate [periplasm] + L-Glutamate [cytosol] | several | - | k141_23_287 | -
L-glutamate transport via ABC system (periplasm) | ATP [cytosol] + L-Glutamate [periplasm] + H2O [cytosol] -> ADP [cytosol] + L-Glutamate [cytosol] + H+ [cytosol] + Phosphate [cytosol] | several | 3.6.3.21 | (k141_12_7 and k141_12_9) or (k141_24_11 and k141_7_43) or (k141_12_10 and k141_12_7 and k141_12_9) | -
L-glutamate transport via proton symport, reversible (periplasm) | L-Glutamate [periplasm] + H+ [periplasm] -> L-Glutamate [cytosol] + H+ [cytosol] | several | - | k141_12_8 or k141_17_10 | -
Na+/glutamate symport (periplasm) | L-Glutamate [periplasm] + Sodium [periplasm] -> L-Glutamate [cytosol] + Sodium [cytosol] | several | - | k141_12_8 | -
Sn-Glycerol 3-phosphate transport via ABC system (periplasm) | ATP [cytosol] + Glycerol 3-phosphate [periplasm] + H2O [cytosol] -> ADP [cytosol] + Glycerol 3-phosphate [cytosol] + H+ [cytosol] + Phosphate [cytosol] | several | 3.6.3.20 | (k141_37_59 and k141_50_15) or (k141_37_59 and k141_50_15 and k141_50_17) or (k141_37_59 and k141_50_15 and k141_6_148) | -
Glycerol transport via channel (periplasm) | Glycerol [cytosol] <-> Glycerol [periplasm] | several | - | k141_17_54 (can also be spontaneous) | -
Guanine transport in via proton symport (periplasm) | Guanine [periplasm] + H+ [periplasm] -> Guanine [cytosol] + H+ [cytosol] | several | - | k141_21_67 or k141_48_27 | -
Guanine transport via diffusion (periplasm) | Guanine [periplasm] <-> Guanine [cytosol] | several | - | k141_21_67 or k141_48_27 | -
H2O transport via diffusion (periplasm) | H2O [periplasm] <-> H2O [cytosol] | several | - | none (spontaneous) | -
Mercury  Hg2  transport via diffusion  periplasm to cytoplasm | Mercury charged 2 [periplasm] -> Mercury charged 2 [cytosol] | several | - | - | -
L-histidine transport via ABC system (periplasm) | ATP [cytosol] + H2O [cytosol] + L-Histidine [periplasm] -> ADP [cytosol] + H+ [cytosol] + L-Histidine [cytosol] + Phosphate [cytosol] | several | 3.6.3.21 | k141_43_17 or (k141_12_10 and k141_43_17) or (k141_24_11 and k141_7_43) or (k141_3_79 and k141_46_16) | -
L-histidine reversible transport via proton symport (periplasm) | H+ [periplasm] + L-Histidine [periplasm] -> H+ [cytosol] + L-Histidine [cytosol] | several | - | k141_23_283 or k141_43_18 or k141_50_32 | -
Hypoxanthine transport in via proton symport (periplasm) | H+ [periplasm] + Hypoxanthine [periplasm] -> H+ [cytosol] + Hypoxanthine [cytosol] | several | - | k141_21_67 | -
Hypoxanthine transport (periplasm) | Hypoxanthine [periplasm] <-> Hypoxanthine [cytosol] | several | - | k141_21_67 | -
Inosine transport in via proton symport (periplasm) | H+ [periplasm] + Inosine [periplasm] -> H+ [cytosol] + Inosine [cytosol] | several | - | k141_12_148 | -
Lactose transport via proton aniport (periplasm) | H+ [periplasm] + Lactose [cytosol] -> H+ [cytosol] + Lactose [periplasm] | several | - | k141_50_24 | -
L-lysine transport via ABC system (periplasm) | ATP [cytosol] + H2O [cytosol] + L-Lysine [periplasm] -> ADP [cytosol] + H+ [cytosol] + L-Lysine [cytosol] + Phosphate [cytosol] | several | 3.6.3.21 | k141_43_17 or (k141_12_10 and k141_43_17) or (k141_12_8 and k141_43_16) or (k141_24_10 and k141_24_11) or (k141_24_11 and k141_43_16) or (k141_37_29 and k141_37_30 and k141_43_16 and k141_7_43) | -
Maltohexaose transport via ABC system (periplasm) | ATP [cytosol] + H2O [cytosol] + Maltohexaose [periplasm] -> ADP [cytosol] + H+ [cytosol] + Maltohexaose [cytosol] + Phosphate [cytosol] | several | - | k141_12_178 and k141_37_59 and k141_39_141 | -
Maltose transport via ABC system (periplasm) | ATP [cytosol] + H2O [cytosol] + Maltose [periplasm] -> ADP [cytosol] + H+ [cytosol] + Maltose [cytosol] + Phosphate [cytosol] | several | 3.6.3.19 | k141_12_178 and k141_37_59 and k141_39_141 | -
Maltose transport via PEP:Pyr PTS (periplasm) | Maltose [periplasm] + Phosphoenolpyruvate [cytosol] -> Maltose 6'-phosphate [cytosol] + Pyruvate [cytosol] | several | - | k141_7_23 or (k141_7_23 and k141_7_24) or (k141_7_23 and k141_7_24 and k141_9_102) | -
Malate transport via proton symport (2 H) (periplasm) | 2 H+ [periplasm] + L-Malate [periplasm] -> 2 H+ [cytosol] + L-Malate [cytosol] | several | - | k141_23_69 | -
2-O-alpha-mannosyl-D-glycerate transport via PEP:Pyr PTS (periplasm) | 2(alpha-D-Mannosyl)-D-glycerate [periplasm] + Phosphoenolpyruvate [cytosol] -> 2(alpha-D-Mannosyl-6-phosphate)-D-glycerate [cytosol] + Pyruvate [cytosol] | several | - | k141_23_22 and k141_7_23 and k141_7_24 | -
D-mannose transport via PEP:Pyr PTS (periplasm) | D-Mannose [periplasm] + Phosphoenolpyruvate [cytosol] -> D-Mannose 6-phosphate [cytosol] + Pyruvate [cytosol] | several | - | (k141_44_93 and k141_44_94 and k141_44_95 and k141_7_23) or (k141_44_93 and k141_44_94 and k141_44_95 and k141_7_23 and k141_7_24) | -
Manganese (Mn+2) transport in via proton symport (periplasm) | H+ [periplasm] + Manganese [periplasm] -> H+ [cytosol] + Manganese [cytosol] | several | - | k141_0_193 or (k141_50_29 and k141_50_30) | -
Phosphatidate transport via ABC system (n-C12:0, periplasm) | ATP [cytosol] + H2O [cytosol] + 1,2-didodecanoyl-sn-glycerol 3-phosphate [cytosol] -> ADP [cytosol] + H+ [cytosol] + 1,2-didodecanoyl-sn-glycerol 3-phosphate [periplasm] + Phosphate [cytosol] | several | - | k141_23_157 or k141_37_66 | -
Phosphatidate transport via ABC system (n-C14:0, periplasm) | ATP [cytosol] + H2O [cytosol] + 1,2-ditetradecanoyl-sn-glycerol 3-phosphate [cytosol] -> ADP [cytosol] + H+ [cytosol] + 1,2-ditetradecanoyl-sn-glycerol 3-phosphate [periplasm] + Phosphate [cytosol] | several | - | k141_23_157 | -
Phosphatidate transport via ABC system (n-C14:1, periplasm) | ATP [cytosol] + H2O [cytosol] + 1,2-ditetradec-7-enoyl-sn-glycerol 3-phosphate [cytosol] -> ADP [cytosol] + H+ [cytosol] + 1,2-ditetradec-7-enoyl-sn-glycerol 3-phosphate [periplasm] + Phosphate [cytosol] | several | - | k141_23_157 | -
Phosphatidate transport via ABC system (n-C16:0, periplasm) | ATP [cytosol] + H2O [cytosol] + 1,2-dihexadecanoyl-sn-glycerol 3-phosphate [cytosol] -> ADP [cytosol] + H+ [cytosol] + 1,2-dihexadecanoyl-sn-glycerol 3-phosphate [periplasm] + Phosphate [cytosol] | several | - | k141_23_157 or k141_37_66 | -